# Cardiolipin Biosynthesis CL(i-12:0/i-24:0/a-15:0/i-20:0)[rac] (SMP0537051, PW566941)

Organism: Mus musculus
Category: Metabolite Pathway / Metabolic
Propagated by homology from PW519715

## Description
Cardiolipin (CL) is an important component of the inner mitochondrial membrane where it constitutes about 20% of the total lipid composition. It is essential for the optimal function of numerous enzymes that are involved in mitochondrial energy metabolism (Wikipedia). Cardiolipin biosynthesis occurs mainly in the mitochondria, but there also exists an alternative synthesis route for CDP-diacylglycerol that takes place in the endoplasmic reticulum. This second route may supplement this pathway. All membrane-localized enzymes are coloured dark green in the image. First, dihydroxyacetone phosphate (or glycerone phosphate) from glycolysis is used by the cytosolic enzyme glycerol-3-phosphate dehydrogenase [NAD(+)] to synthesize sn-glycerol 3-phosphate. Second, the mitochondrial outer membrane enzyme glycerol-3-phosphate acyltransferase esterifies an acyl-group to the sn-1 position of sn-glycerol 3-phosphate to form 1-acyl-sn-glycerol 3-phosphate (lysophosphatidic acid or LPA). Third, the enzyme 1-acyl-sn-glycerol-3-phosphate acyltransferase converts LPA into phosphatidic acid (PA or 1,2-diacyl-sn-glycerol 3-phosphate) by esterifying an acyl-group to the sn-2 position of the glycerol backbone. PA is then transferred to the inner mitochondrial membrane to continue cardiolipin synthesis. Fourth, magnesium-dependent phosphatidate cytidylyltransferase catalyzes the conversion of PA into CDP-diacylglycerol. Fifth, CDP-diacylglycerol--glycerol-3-phosphate 3-phosphatidyltransferase synthesizes phosphatidylglycerophosphate (PGP). Sixth, phosphatidylglycerophosphatase and protein-tyrosine phosphatase dephosphorylates PGP to form phosphatidylglycerol (PG). Last, cardiolipin synthase catalyzes the synthesis of cardiolipin by transferring a phosphatidyl group from a second CDP-diacylglycerol to PG. It requires a divalent metal cation cofactor.

## Reactions among these elements
1. Dihydroxyacetone phosphate + NADH => Glycerol 3-phosphate + NAD; catalysed by Glycerol-3-phosphate dehydrogenase [NAD(+)], cytoplasmic (Gpd1)
2. Isododecanoyl-CoA + Glycerol 3-phosphate => Coenzyme A + LysoPA(i-12:0/0:0); catalysed by Glycerol-3-phosphate acyltransferase
3. LysoPA(i-12:0/0:0) + Isotetracosanoyl-CoA => PA(i-12:0/i-24:0) + Coenzyme A; catalysed by 1-Acyl-sn-glycerol-3-phosphate acyltransferase epsilon
4. Cytidine triphosphate + PA(i-12:0/i-24:0) => Pyrophosphate + CDP-DG(i-12:0/i-24:0); catalysed by Phosphatidate cytidylyltransferase 2
5. CDP-DG(i-12:0/i-24:0) + Glycerol 3-phosphate => PGP(i-12:0/i-24:0) + Cytidine monophosphate; catalysed by CDP-diacylglycerol--glycerol-3-phosphate 3-phosphatidyltransferase, mitochondrial

## Proteins
Glycerol-3-phosphate dehydrogenase [NAD(+)], cytoplasmic (Gpd1, P13707); Glycerol-3-phosphate dehydrogenase [NAD(+)], cytoplasmic (Gpd1, Q5DTS5); 1-Acyl-sn-glycerol-3-phosphate acyltransferase epsilon (Agpat5, Q9D1E8); 1-acyl-sn-glycerol-3-phosphate acyltransferase epsilon (Agpat5, Q8CGN6); Phosphatidate cytidylyltransferase 2 (Cds2, Q99L43); Phosphatidate cytidylyltransferase 2 (Cds2, Q6NSU1); CDP-diacylglycerol--glycerol-3-phosphate 3-phosphatidyltransferase, mitochondrial (Pgs1, Q8BHF7); CDP-diacylglycerol--glycerol-3-phosphate 3-phosphatidyltransferase, mitochondrial (Pgs1, Q8R4R7); Phosphatidylglycerophosphatase and protein-tyrosine phosphatase 1 (Ptpmt1, Q66GT5); Phosphatidylglycerophosphatase and protein-tyrosine phosphatase 1 (Ptpmt1, Q9D622); Glycerol-3-phosphate acyltransferase; Cardiolipin synthase

## Genes in the diagram
Gpam, Crls1

## Metabolites
CDP-DG(a-15:0/i-20:0); CDP-DG(i-12:0/i-24:0); Coenzyme A; Cytidine monophosphate; Cytidine triphosphate; Dihydroxyacetone phosphate; Glycerol 3-phosphate; Hydrogen Ion; Isododecanoyl-CoA; Isotetracosanoyl-CoA; LysoPA(i-12:0/0:0); NAD; NADH; PA(i-12:0/i-24:0); PG(16:0/16:0); PGP(i-12:0/i-24:0); Phosphate; Pyrophosphate; Water

## References
PMID 3027100, PMID 3755721, PMID 3015943, PMID 1721057, PMID 16682971, PMID 16141072